One subsystem of Lactobacillus brevis strain HF01 (Tjmoutinho/Lactobacillus), a genome-scale metabolic model of Levilactobacillus brevis: 3 reactions.
The model file names no subsystems; reactions are grouped by the subsystem or pathway that their identifiers have in BiGG, VMH, KEGG or MetaCyc, so a group may be only a fragment of its pathway.

1. rxn03012, EC 3.5.99.-
   L-2-Amino-6-oxopimelate => H2O + H+ + tetrahydrodipicolinate  (cytosol)

2. UDP-N-acetylmuramoyl-L-alanyl-D-glutamate:(L)-meso-2,6-diaminoheptanedioate gamma-ligase (ADP-forming), EC 6.3.2.13
   ATP + meso-2,6-Diaminopimelate + UDP-N-acetylmuramoyl-L-alanyl-D-glutamate => ADP + Phosphate + H+ + UDP-N-acetylmuramoyl-L-alanyl-D-gamma-glutamyl-meso-2-6-diaminopimelate  (cytosol)

3. UDP-N-acetylmuramoyl-L-alanyl-D-glutamyl-meso-2,6-diaminoheptanedioate:D-alanyl-D-alanine ligase(ADP-forming), EC 6.3.2.10, 6.3.2.15
   ATP + Ala-Ala + UDP-N-acetylmuramoyl-L-alanyl-D-gamma-glutamyl-meso-2-6-diaminopimelate => ADP + Phosphate + H+ + UDP-N-acetylmuramoyl-L-alanyl-D-glutamyl-6-carboxy-L-lysyl-D-alanyl- D-alanine  (cytosol)

Subsystem: Lysine biosynthesis